Pathway: Bacterial secretion system - Francisella tularensis subsp. tularensis TI0902
KEGG pathway ftt03070
Organism: Francisella tularensis subsp. tularensis TI0902 (Prokaryotes > Bacteria > other Gammaproteobacteria > Francisella)
Projected from a reference pathway through KEGG orthologs, so not all of it need apply to this organism.
Class: Environmental Information Processing > Membrane transport

Genes
tolC (FTV_1642): Outer membrane protein TolC [K12340]
secD (FTV_1066): Protein-export membrane protein SecD [K03072]
secF (FTV_1065): Protein-export membrane protein SecF [K03074]
secE (FTV_0129): Preprotein translocase subunit SecE [K03073]
secG (FTV_0077): Preprotein translocase subunit SecG [K03075]
secY (FTV_0322): Preprotein translocase secY subunit [K03076]
yajC (FTV_1067): Preprotein translocase subunit YajC [K03210]
yidC (FTV_0218): Inner membrane protein translocase component YidC long form [K03217]
secA (FTV_0726): Protein export cytoplasm protein SecA ATPase RNA helicase [K03070; EC 7.4.2.8]
ftsY (FTV_0112): Signal recognition particle receptor protein FtsY (alpha subunit) [K03110]
secB2 (FTV_1431): Protein export cytoplasm chaperone protein (SecB maintains protein to be exported in unfolded state) [K03071]
secB1 (FTV_1666): Protein export cytoplasm chaperone protein (SecB maintains protein to be exported in unfolded state) [K03071]
ffh (FTV_0919): Signal recognition particle subunit Ffh SRP54 [K03106; EC 3.6.5.4]
